One subsystem of Bacteroides caccae ATCC 43185 (hariszaf/metabolic_toy_model), a genome-scale metabolic model of Bacteroides caccae ATCC 43185: 10 reactions and 8 genes.

- apoprotein + CoA => acyl carrier protein + H+ + adenosine 3,5-bismonophosphate(4-) in the cytoplasm. acyl-carrier protein synthase (EC 2.7.8.7), no gene assigned.
- 3-methyl-2-oxobutanoate + H2O + 5,10-Methylenetetrahydrofolate => 2-Dehydropantoate + 5,6,7,8-Tetrahydrofolate in the cytoplasm. 3-methyl-2-oxobutanoate hydroxymethyltransferase (EC 2.1.2.11), encoded by 411901.7.peg.752.
- 2-Dehydropantoate + H+ + NADPH <=> NADP+ + (R)-Pantoate in the cytoplasm. 2 dehydropantoate 2 reductase, encoded by 411901.7.peg.1221 or 411901.7.peg.2959.
- beta-alanine + ATP + (R)-Pantoate => AMP + H+ + (R)-Pantothenate + Diphosphate in the cytoplasm. pantothenate synthase (EC 6.3.2.1), encoded by 411901.7.peg.1772.
- ATP + (R)-Pantothenate => D-4-Phosphopantothenate + ADP + H+ in the cytoplasm. Pantothenate Kinase (EC 2.7.1.33), encoded by 411901.7.peg.3330.
- D-4-Phosphopantothenate + ATP + L-cysteine => N-((R)-4-Phosphopantothenoyl)-L-cysteine + AMP + H+ + Diphosphate in the cytoplasm. Phosphopantothenate-Cysteine Ligase (EC 6.3.2, 6.3.2.5), encoded by 411901.7.peg.2372.
- N-((R)-4-Phosphopantothenoyl)-L-cysteine + H+ => CO2 + Pantetheine 4-phosphate in the cytoplasm. Phosphopantothenoylcysteine Decarboxylase (EC 4.1.1.36), encoded by 411901.7.peg.2372.
- ATP + H+ + Pantetheine 4-phosphate => Dephospho-CoA + Diphosphate in the cytoplasm. Phosphopantetheine Adenylyltransferase (Ec 2.7.7.3), encoded by 411901.7.peg.1183.
- ATP + Dephospho-CoA => ADP + CoA + H+ in the cytoplasm. Dephospho Coenzyme A Kinase (EC 2.7.1.24), encoded by 411901.7.peg.1920.
- D-4-Phosphopantothenate + CTP + L-cysteine => N-((R)-4-Phosphopantothenoyl)-L-cysteine + CMP + H+ + Diphosphate in the cytoplasm. (R)-4-Phosphopantothenate:L-Cysteine Ligase Ec:6.3.2.5, encoded by 411901.7.peg.2372.

Subsystem: CoA synthesis